Cationic antimicrobial peptide (CAMP) resistance - Escherichia coli O111:H- 11128 (EHEC)
KEGG pathway eoi01503
Organism: Escherichia coli O111:H- 11128 (EHEC) (Prokaryotes > Bacteria > Enterobacteria > Escherichia)
The steps and any description are KEGG's general ones. This genome's genes are matched to them by orthology.
Class: Human Diseases > Drug resistance: antimicrobial

## Interactions and regulation (reference wiring, genes placed by orthology)
  C18G peptide activates phoQ.
  phoQ activates phoP.
  phoP induces expression of crcA, arnB, arnC, arnD, arnT, arnE, arnF and pmrD.
  pmrD activates basR.
  basR induces expression of arnB, arnC, arnD, arnT, arnE, arnF and eptA/ECO111_1223 [eptA].
  basS activates basR.
  sapA binds sapB.
  sapD binds sapB.
  sapF binds sapC.
  nlpE activates cpxA.
  cpxA activates cpxR.
  cpxR induces expression of amiB/amiA/amiC, ycfS, degP, dsbA, ppiA and marA.
  marA induces expression of acrA, acrB and tolC.
  acrA binds acrB.
  The complex of acrA + acrB binds tolC.
  lpxA activates KDO2-lipid A.

## Genes
  phoQ (ECO111_1477): sensory histidine kinase PhoQ in two-component regulatory system with PhoP [K07637; EC 2.7.13.3]
  phoP (ECO111_1478): DNA-binding response regulator PhoP in two-component regulatory system with PhoQ [K07660]
  eptB (ECO111_4361): predicted metal dependent hydrolase EptB [K12975; EC 2.7.8.42]
  crcA (ECO111_0653): palmitoyl transferase CrcA for Lipid A [K12973; EC 2.3.1.251]
  arnB (ECO111_3002): uridine 5'-(beta-1-threo-pentapyranosyl-4-ulosediphosphate) aminotransferase, PLP-dependent [K07806; EC 2.6.1.87]
  arnC (ECO111_3003): undecaprenyl phosphate-L-Ara4FN transferase [K10012; EC 2.4.2.53]
  arnD (ECO111_3006): conserved predicted protein [K13014; EC 3.5.1.-]
  arnT (ECO111_3007): 4-amino-4-deoxy-L-arabinose transferase ArnT [K07264; EC 2.4.2.43]
  arnE (ECO111_3008): conserved predicted protein [K12962]
  arnF (ECO111_3009): predicted inner membrane protein [K12963]
  pmrD (ECO111_3010): polymyxin resistance protein B [K19238]
  basS (ECO111_4982): sensory histidine kinase BasS in two-component regulatory system with BasR [K07643; EC 2.7.13.3]
  basR (ECO111_4983): DNA-binding response regulator BasR in two-component regulatory system with BasS [K07771]
  ECO111_1223: putative membrane-associated metal-dependent hydrolase [K03760; EC 2.7.8.43]
  eptA (ECO111_4984): predicted metal dependent hydrolase EptA [K03760; EC 2.7.8.43]
  sapA (ECO111_1677): predicted peptide transport periplasmic protein SapA [K19226]
  sapB (ECO111_1676): predicted peptide transport permease protein SapB [K19227]
  sapC (ECO111_1675): predicted peptide transport permease protein SapC [K19228]
  sapD (ECO111_1674): predicted ATP-binding protein SapD of peptide transport system [K19229]
  sapF (ECO111_1673): predicted ATP-binding protein SapF of peptide transport system [K19230]
  nlpE (ECO111_0194): lipoprotein NlpE [K06079]
  cpxA (ECO111_4735): sensory histidine kinase CpxA in two-component regulatory system with CpxR [K07640; EC 2.7.13.3]
  cpxR (ECO111_4736): DNA-binding response regulator CpxR in two-component regulatory system with CpxA [K07662]
  amiB (ECO111_5045): N-acetylmuramoyl-l-alanine amidase II [K01448; EC 3.5.1.28]
  amiA (ECO111_3164): N-acetylmuramoyl-l-alanine amidase I [K01448; EC 3.5.1.28]
  amiC (ECO111_3545): N-acetylmuramoyl-L-alanine amidase [K01448; EC 3.5.1.28]
  ycfS (ECO111_1390): conserved predicted protein [K19236]
  degP (ECO111_0163): serine endoprotease, membrane-associated [K04771; EC 3.4.21.107]
  dsbA (ECO111_4681): periplasmic protein disulfide isomerase I [K03673; EC 1.8.4.15]
  ppiA (ECO111_4173): peptidyl-prolyl cis-trans isomerase A [K03767; EC 5.2.1.8]
  marA (ECO111_1928): DNA-binding transcriptional dual activator MarA of multiple antibiotic resistance [K13632]
  acrA (ECO111_0495): multidrug efflux system protein AcrA [K03585]
  acrB (ECO111_0494): multidrug efflux system protein AcrB [K18138]
  tolC (ECO111_3858): transport channel protein TolC [K12340]
  lpxA (ECO111_0182): UDP-N-acetylglucosamine acetyltransferase [K00677; EC 2.3.1.129]
